A KEGG organism pathway
Organism: Streptomyces sp. CNQ-509 (Prokaryotes > Bacteria > Actinomycetota > Streptomyces) (part 3 of 9)
Projected from a reference pathway through KEGG orthologs, so not all of it need apply to this organism.

## Reaction sequence 25
Step 2: Xanthosine 5'-phosphate <=> GMP. ATP + Xanthosine 5'-phosphate + Ammonia <=> AMP + Diphosphate + GMP (R01230, EC 6.3.5.2). Catalysed by GMP synthase (glutamine-hydrolysing): guaA (AA958_21610), AA958_24040. Alternatively: ATP + Xanthosine 5'-phosphate + L-Glutamine + H2O <=> AMP + Diphosphate + GMP + L-Glutamate (R01231, EC 6.3.5.2). Catalysed by GMP synthase (glutamine-hydrolysing): guaA, AA958_24040.
Step 3: GMP <=> GDP. ATP + GMP <=> ADP + GDP (R00332, EC 2.7.4.8). Catalysed by guanylate kinase: AA958_03090.
Step 4: GDP <=> GTP. ATP + GDP <=> ADP + GTP (R00330, EC 2.7.4.6). Catalysed by nucleoside-diphosphate kinase: AA958_09615.

## Reaction sequence 26
Step 1: UMP <=> UDP. ATP + UMP <=> ADP + UDP (R00158, EC 2.7.4.22). Catalysed by uridylate kinase: AA958_26010.
Step 2: UDP <=> UTP. ATP + UDP <=> ADP + UTP (R00156, EC 2.7.4.6). Catalysed by nucleoside-diphosphate kinase: AA958_09615.
Step 3: UTP <=> CTP. ATP + UTP + Ammonia <=> ADP + Orthophosphate + CTP (R00571, EC 6.3.4.2). Catalysed by CTP synthase: AA958_04955. Alternatively: ATP + UTP + L-Glutamine + H2O <=> ADP + Orthophosphate + CTP + L-Glutamate (R00573, EC 6.3.4.2). Catalysed by CTP synthase: AA958_04955.
Step 4: CTP <=> CDP. ATP + CDP <=> ADP + CTP (R00570, EC 2.7.4.6). Catalysed by nucleoside-diphosphate kinase: AA958_09615.

## Reaction sequence 27
Step 1: L-Aspartate <=> 4-Phospho-L-aspartate. Reaction R00480 (AA958_14675), as in step 1 of reaction sequence 9.
Step 2: 4-Phospho-L-aspartate <=> L-Aspartate 4-semialdehyde. Reaction R02291 (AA958_09745), as in step 2 of reaction sequence 9.
Step 3: L-Aspartate 4-semialdehyde <=> L-2,4-Diaminobutanoate. L-Glutamate + L-Aspartate 4-semialdehyde <=> 2-Oxoglutarate + L-2,4-Diaminobutanoate (R06977, EC 2.6.1.76). Catalysed by diaminobutyrate-2-oxoglutarate transaminase: AA958_05305.
Step 4: L-2,4-Diaminobutanoate <=> N(gamma)-Acetyldiaminobutyrate. L-2,4-Diaminobutanoate + Acetyl-CoA <=> N(gamma)-Acetyldiaminobutyrate + CoA (R06978, EC 2.3.1.178). Catalysed by L-2,4-diaminobutyric acid acetyltransferase: AA958_05300.
Step 5: N(gamma)-Acetyldiaminobutyrate <=> Ectoine. N(gamma)-Acetyldiaminobutyrate <=> H2O + Ectoine (R06979, EC 4.2.1.108). Catalysed by L-ectoine synthase: ectC (AA958_05310).

## Reaction sequence 28
Step 1: L-Aspartate <=> Iminoaspartate. L-Aspartate + Oxygen <=> Iminoaspartate + Hydrogen peroxide (R00481, EC 1.4.3.16). Catalysed by L-aspartate oxidase: AA958_18225.
Step 2: Iminoaspartate <=> Quinolinate. Quinolinate + 2 H2O + Orthophosphate <=> Iminoaspartate + Glycerone phosphate (R04292, EC 2.5.1.72). Catalysed by quinolinate synthase: AA958_06890.
Step 3: Quinolinate <=> Nicotinate D-ribonucleotide. Nicotinate D-ribonucleotide + Diphosphate + CO2 <=> Quinolinate + 5-Phospho-alpha-D-ribose 1-diphosphate (R03348, EC 2.4.2.19). Catalysed by nicotinate-nucleotide pyrophosphorylase (carboxylating): AA958_18230.
Step 4: Nicotinate D-ribonucleotide <=> Deamino-NAD+. ATP + Nicotinate D-ribonucleotide <=> Diphosphate + Deamino-NAD+ (R03005, EC 2.7.7.18). Catalysed by nicotinate-nucleotide adenylyltransferase: AA958_09480.
Step 5: Deamino-NAD+ <=> NAD+. ATP + Deamino-NAD+ + L-Glutamine + H2O <=> AMP + Diphosphate + NAD+ + L-Glutamate (R00257, EC 6.3.5.1). Catalysed by NAD+ synthase (glutamine-hydrolysing): AA958_07250.

## Reaction sequence 29
Step 1: L-Valine <=> 3-Methyl-2-oxobutanoic acid. Reaction R01214 (AA958_03420, AA958_25620), as in step 5 of reaction sequence 5.
Step 2: 3-Methyl-2-oxobutanoic acid <=> 2-Dehydropantoate. 5,10-Methylenetetrahydrofolate + 3-Methyl-2-oxobutanoic acid + H2O <=> Tetrahydrofolate + 2-Dehydropantoate (R01226, EC 2.1.2.11). Catalysed by 3-methyl-2-oxobutanoate hydroxymethyltransferase: AA958_07225.
Step 3: 2-Dehydropantoate <=> (R)-Pantoate. (R)-Pantoate + NADP+ <=> 2-Dehydropantoate + NADPH + H+ (R02472, EC 1.1.1.169). Catalysed by 2-dehydropantoate 2-reductase: AA958_01785, AA958_06305.
Step 4: New starting compound: L-Aspartate <=> beta-Alanine. L-Aspartate <=> beta-Alanine + CO2 (R00489, EC 4.1.1.11, 4.1.1.15). Catalysed by aspartate 1-decarboxylase: AA958_10145; glutamate decarboxylase: AA958_15575.
Step 5: (R)-Pantoate + beta-Alanine <=> Pantothenate. ATP + (R)-Pantoate + beta-Alanine <=> AMP + Diphosphate + Pantothenate (R02473, EC 6.3.2.1). Catalysed by pantoate--beta-alanine ligase: AA958_18220.

## Reaction sequence 30
Step 1: Pantothenate <=> D-4'-Phosphopantothenate. ATP + Pantothenate <=> ADP + D-4'-Phosphopantothenate (R03018, EC 2.7.1.33). Catalysed by type I pantothenate kinase: AA958_21370; type III pantothenate kinase: AA958_18235.
Step 2: D-4'-Phosphopantothenate <=> (R)-4'-Phosphopantothenoyl-L-cysteine. CTP + D-4'-Phosphopantothenate + L-Cysteine <=> CMP + Diphosphate + (R)-4'-Phosphopantothenoyl-L-cysteine (R04231, EC 6.3.2.5). Catalysed by phosphopantothenoylcysteine decarboxylase / phosphopantothenate---cysteine ligase: AA958_03080.
Step 3: (R)-4'-Phosphopantothenoyl-L-cysteine <=> Pantetheine 4'-phosphate. (R)-4'-Phosphopantothenoyl-L-cysteine <=> Pantetheine 4'-phosphate + CO2 (R03269, EC 4.1.1.36). Catalysed by phosphopantothenoylcysteine decarboxylase / phosphopantothenate---cysteine ligase: AA958_03080.
Step 4: Pantetheine 4'-phosphate <=> Dephospho-CoA. ATP + Pantetheine 4'-phosphate <=> Diphosphate + Dephospho-CoA (R03035, EC 2.7.7.3). Catalysed by pantetheine-phosphate adenylyltransferase: AA958_25825.
Step 5: Dephospho-CoA <=> CoA. ATP + Dephospho-CoA <=> ADP + CoA (R00130, EC 2.7.1.24). Catalysed by dephospho-CoA kinase: AA958_05880.

## Reaction sequence 31
Step 1: Pimeloyl-[acyl-carrier protein] <=> 8-Amino-7-oxononanoate. Pimeloyl-[acyl-carrier protein] + L-Alanine <=> 8-Amino-7-oxononanoate + Acyl-carrier protein + CO2 (R10124, EC 2.3.1.47). Catalysed by 8-amino-7-oxononanoate synthase: AA958_00925.
Step 2: New starting compound: Pimeloyl-CoA <=> 8-Amino-7-oxononanoate. Pimeloyl-CoA + L-Alanine <=> 8-Amino-7-oxononanoate + CoA + CO2 (R03210, EC 2.3.1.47). Catalysed by 8-amino-7-oxononanoate synthase: AA958_00925.
Step 3: 8-Amino-7-oxononanoate <=> 7,8-Diaminononanoate. S-Adenosyl-L-methionine + 8-Amino-7-oxononanoate <=> S-Adenosyl-4-methylthio-2-oxobutanoate + 7,8-Diaminononanoate (R03231, EC 2.6.1.62). Catalysed by adenosylmethionine---8-amino-7-oxononanoate aminotransferase: AA958_00935.
Step 4: 7,8-Diaminononanoate <=> Dethiobiotin. ATP + 7,8-Diaminononanoate + CO2 <=> ADP + Orthophosphate + Dethiobiotin (R03182, EC 6.3.3.3). Catalysed by dethiobiotin synthetase: AA958_00940.
Step 5: Dethiobiotin <=> Biotin. Dethiobiotin + Sulfur donor + 2 S-Adenosyl-L-methionine + 2 e- + 2 H+ <=> Biotin + 2 L-Methionine + 2 5'-Deoxyadenosine (R01078, EC 2.8.1.6). Catalysed by biotin synthase: AA958_00930.

## Reaction sequence 32
Step 1: Sulfate <=> Adenylyl sulfate. ATP + Sulfate <=> Diphosphate + Adenylyl sulfate (R00529, EC 2.7.7.4). Catalysed by sulfate adenylyltransferase subunit 1: AA958_05975; sulfate adenylyltransferase subunit 2: AA958_05980.
Step 2: Adenylyl sulfate <=> 3'-Phosphoadenylyl sulfate. ATP + Adenylyl sulfate <=> ADP + 3'-Phosphoadenylyl sulfate (R00509, EC 2.7.1.25). Catalysed by adenylylsulfate kinase: AA958_05985.
Step 3: 3'-Phosphoadenylyl sulfate <=> Sulfite. Thioredoxin + 3'-Phosphoadenylyl sulfate <=> Thioredoxin disulfide + Sulfite + Adenosine 3',5'-bisphosphate (R02021, EC 1.8.4.8). Catalysed by phosphoadenosine phosphosulfate reductase: AA958_28145.
Step 4: Sulfite <=> Hydrogen sulfide. Hydrogen sulfide + 3 NADP+ + 3 H2O <=> Sulfite + 3 NADPH + 3 H+ (R00858, EC 1.8.1.2). Catalysed by anaerobic sulfite reductase subunit B: AA958_29100. Alternatively: Hydrogen sulfide + 6 Oxidized ferredoxin + 3 H2O <=> Sulfite + 6 Reduced ferredoxin + 6 H+ (R00859, EC 1.8.7.1). Catalysed by sulfite reductase (ferredoxin): AA958_28140.

## Reaction sequence 33
Step 1: L-Glutamate <=> 4-Aminobutanoate. L-Glutamate <=> 4-Aminobutanoate + CO2 (R00261, EC 4.1.1.15). Catalysed by glutamate decarboxylase: AA958_15575.
Step 2: 4-Aminobutanoate <=> Succinate semialdehyde. 4-Aminobutanoate + 2-Oxoglutarate <=> Succinate semialdehyde + L-Glutamate (R01648, EC 2.6.1.19). Catalysed by 4-aminobutyrate aminotransferase: AA958_28555, AA958_34040; 4-aminobutyrate aminotransferase / (S)-3-amino-2-methylpropionate transaminase / 5-aminovalerate transaminase: AA958_26200.
Step 3: Succinate semialdehyde <=> Succinate. Succinate semialdehyde + NAD+ + H2O <=> Succinate + NADH + H+ (R00713, EC 1.2.1.16). Catalysed by succinate-semialdehyde dehydrogenase / glutarate-semialdehyde dehydrogenase: gabD2 (AA958_21570), AA958_34030. Alternatively: Succinate semialdehyde + NADP+ + H2O <=> Succinate + NADPH + H+ (R00714, EC 1.2.1.16, 1.2.1.79). Catalysed by succinate-semialdehyde dehydrogenase / glutarate-semialdehyde dehydrogenase: gabD2, AA958_34030.

## Reaction sequence 34
Step 1: L-Methionine <=> S-Adenosyl-L-methionine. Orthophosphate + Diphosphate + S-Adenosyl-L-methionine <=> ATP + L-Methionine + H2O (R00177, EC 2.5.1.6). Catalysed by S-adenosylmethionine synthetase: AA958_03075.
Step 2: S-Adenosyl-L-methionine <=> S-Adenosyl-L-homocysteine. S-Adenosyl-L-methionine + DNA cytosine <=> S-Adenosyl-L-homocysteine + 5-Methylcytosine in DNA (R04858, EC 2.1.1.37). Catalysed by DNA (cytosine-5)-methyltransferase 1: AA958_18795.
Step 3: S-Adenosyl-L-homocysteine <=> L-Homocysteine. S-Adenosyl-L-homocysteine + H2O <=> Adenosine + L-Homocysteine (R00192, EC 3.13.2.1). Catalysed by adenosylhomocysteinase: AA958_11335.
Step 4: L-Serine + L-Homocysteine <=> L-Cystathionine. L-Serine + L-Homocysteine <=> L-Cystathionine + H2O (R01290, EC 4.2.1.22). Catalysed by cystathionine beta-synthase: AA958_11655.

## Reaction sequence 35
Step 1: IMP <=> N6-(1,2-Dicarboxyethyl)-AMP. GTP + IMP + L-Aspartate <=> GDP + Orthophosphate + N6-(1,2-Dicarboxyethyl)-AMP (R01135, EC 6.3.4.4). Catalysed by adenylosuccinate synthase: AA958_17750.
Step 2: N6-(1,2-Dicarboxyethyl)-AMP <=> AMP. N6-(1,2-Dicarboxyethyl)-AMP <=> Fumarate + AMP (R01083, EC 4.3.2.2). Catalysed by adenylosuccinate lyase: AA958_00980, AA958_30370.
Step 3: AMP <=> ADP. ATP + AMP <=> 2 ADP (R00127, EC 2.7.4.3). Catalysed by adenylate kinase: AA958_21280.
Step 4: ADP <=> ATP. ATP + NDP <=> ADP + Nucleoside triphosphate (R00331, EC 2.7.4.6). Catalysed by nucleoside-diphosphate kinase: AA958_09615.

## Reaction sequence 36
Step 1: Glycine + Lipoylprotein <=> [Protein]-S8-aminomethyldihydrolipoyllysine + CO2 (R03425, EC 1.4.4.2). Catalysed by glycine cleavage system P protein (glycine dehydrogenase): AA958_01525.
Step 2: [Protein]-S8-aminomethyldihydrolipoyllysine + Tetrahydrofolate <=> Dihydrolipoylprotein + 5,10-Methylenetetrahydrofolate + Ammonia (R04125, EC 2.1.2.10). Catalysed by glycine cleavage system T protein (aminomethyltransferase): AA958_25385.
Step 3: Dihydrolipoylprotein <=> Lipoylprotein. Dihydrolipoylprotein + NAD+ <=> Lipoylprotein + NADH + H+ (R03815, EC 1.8.1.4). Catalysed by dihydrolipoyl dehydrogenase: AA958_06950.
Step 4: From the substrate of step 2: Glycine + Tetrahydrofolate <=> Ammonia + 5,10-Methylenetetrahydrofolate. Glycine + Tetrahydrofolate + NAD+ <=> 5,10-Methylenetetrahydrofolate + Ammonia + CO2 + NADH + H+ (R01221, EC 1.4.1.27). Catalysed by glycine cleavage system P protein (glycine dehydrogenase): AA958_01525; dihydrolipoyl dehydrogenase: AA958_06950; glycine cleavage system T protein (aminomethyltransferase): AA958_25385; glycine cleavage system H protein: AA958_25380.

## Reaction sequence 37
Step 1: D-Galactose <=> alpha-D-Galactose (R10619, EC 5.1.3.3). Catalysed by aldose 1-epimerase: AA958_08205, AA958_08240, AA958_17680.
Step 2: alpha-D-Galactose <=> alpha-D-Galactose 1-phosphate. ATP + alpha-D-Galactose <=> ADP + alpha-D-Galactose 1-phosphate (R01092, EC 2.7.1.6). Catalysed by galactokinase: AA958_12085.
Step 3: alpha-D-Galactose 1-phosphate + UDP-glucose <=> UDP-alpha-D-galactose + D-Glucose 1-phosphate. UDP-glucose + alpha-D-Galactose 1-phosphate <=> D-Glucose 1-phosphate + UDP-alpha-D-galactose (R00955, EC 2.7.7.12). Catalysed by UDPglucose--hexose-1-phosphate uridylyltransferase: AA958_12075.
Step 4: UDP-alpha-D-galactose <=> UDP-glucose. UDP-glucose <=> UDP-alpha-D-galactose (R00291, EC 5.1.3.2). Catalysed by UDP-glucose 4-epimerase: AA958_12080, AA958_20160, AA958_32145.

## Reaction sequence 38
Step 1: 3-Methyl-2-oxobutanoic acid + Acetyl-CoA <=> alpha-Isopropylmalate. alpha-Isopropylmalate + CoA <=> Acetyl-CoA + 3-Methyl-2-oxobutanoic acid + H2O (R01213, EC 2.3.3.13). Catalysed by 2-isopropylmalate synthase: AA958_09250, AA958_25630.
Step 2: alpha-Isopropylmalate => (2R,3S)-3-Isopropylmalate. alpha-Isopropylmalate <=> 2-Isopropylmaleate + H2O (R03968, EC 4.2.1.33). Catalysed by 3-isopropylmalate/(R)-2-methylmalate dehydratase large subunit: AA958_25730; 3-isopropylmalate/(R)-2-methylmalate dehydratase small subunit: AA958_25735. Then: (2R,3S)-3-Isopropylmalate <=> 2-Isopropylmaleate + H2O (R04001, EC 4.2.1.33). Catalysed by 3-isopropylmalate/(R)-2-methylmalate dehydratase large subunit: AA958_25730; 3-isopropylmalate/(R)-2-methylmalate dehydratase small subunit: AA958_25735.
Step 3: (2R,3S)-3-Isopropylmalate <=> 4-Methyl-2-oxopentanoate. (2R,3S)-3-Isopropylmalate + NAD+ <=> (2S)-2-Isopropyl-3-oxosuccinate + NADH + H+ (R04426, EC 1.1.1.85). Catalysed by 3-isopropylmalate dehydrogenase: AA958_25615. Then: 4-Methyl-2-oxopentanoate + CO2 <=> (2S)-2-Isopropyl-3-oxosuccinate (R01652). Non-enzymatic.

## Reaction sequence 39
Step 1: Octanoyl-[acp] <=> [Lipoyl-carrier protein E2]-N6-octanoyl-L-lysine. Octanoyl-[acp] + Lipoyl-carrier protein E2 <=> [Lipoyl-carrier protein E2]-N6-octanoyl-L-lysine + Acyl-carrier protein (R12427, EC 2.3.1.181). Catalysed by lipoyl(octanoyl) transferase: AA958_07025.
Step 2: [Lipoyl-carrier protein E2]-N6-octanoyl-L-lysine <=> Enzyme N6-(dihydrolipoyl)lysine. [Lipoyl-carrier protein E2]-N6-octanoyl-L-lysine + [Fe-S] cluster scaffold protein carrying a [4Fe-4S]2+ cluster + 2 S-Adenosyl-L-methionine + 2 Reduced [2Fe-2S] ferredoxin + 8 H+ <=> Enzyme N6-(dihydrolipoyl)lysine + [Fe-S] cluster scaffold protein + 2 Hydrogen sulfide + 4 Fe2+ + 2 L-Methionine + 2 5'-Deoxyadenosine + 2 Oxidized [2Fe-2S] ferredoxin (R12423, EC 2.8.1.8). Catalysed by lipoyl synthase: AA958_07030.
Step 3: From the substrate of step 1: Octanoyl-[acp] <=> [Glycine cleavage system H]-N6-octanoyl-L-lysine. Octanoyl-[acp] + Glycine cleavage system H <=> [Glycine cleavage system H]-N6-octanoyl-L-lysine + Acyl-carrier protein (R12428, EC 2.3.1.181). Catalysed by lipoyl(octanoyl) transferase: AA958_07025.
Step 4: [Glycine cleavage system H]-N6-octanoyl-L-lysine <=> Dihydrolipoylprotein. [Glycine cleavage system H]-N6-octanoyl-L-lysine + [Fe-S] cluster scaffold protein carrying a [4Fe-4S]2+ cluster + 2 S-Adenosyl-L-methionine + 2 Reduced [2Fe-2S] ferredoxin + 8 H+ <=> Dihydrolipoylprotein + [Fe-S] cluster scaffold protein + 2 Hydrogen sulfide + 4 Fe2+ + 2 L-Methionine + 2 5'-Deoxyadenosine + 2 Oxidized [2Fe-2S] ferredoxin (R12424, EC 2.8.1.8). Catalysed by lipoyl synthase: AA958_07030.

## Reaction sequence 40
Step 1: L-Ornithine <=> L-Glutamate 5-semialdehyde. L-Ornithine + 2-Oxoglutarate <=> L-Glutamate 5-semialdehyde + L-Glutamate (R00667, EC 2.6.1.13). Catalysed by ornithine--oxo-acid transaminase: rocD (AA958_21855), AA958_32235.
Step 2: L-Glutamate 5-semialdehyde <=> (S)-1-Pyrroline-5-carboxylate. L-Glutamate 5-semialdehyde <=> (S)-1-Pyrroline-5-carboxylate + H2O (R03314). Non-enzymatic.
Step 3: (S)-1-Pyrroline-5-carboxylate <=> L-Proline. L-Proline + NAD+ <=> (S)-1-Pyrroline-5-carboxylate + NADH + H+ (R01248, EC 1.5.1.2). Catalysed by pyrroline-5-carboxylate reductase: AA958_17925. Alternatively: L-Proline + NADP+ <=> (S)-1-Pyrroline-5-carboxylate + NADPH + H+ (R01251, EC 1.5.1.2). Catalysed by pyrroline-5-carboxylate reductase: AA958_17925.
Step 4: L-Proline <=> (S)-1-Pyrroline-5-carboxylate. L-Proline + Quinone <=> (S)-1-Pyrroline-5-carboxylate + Hydroquinone (R01253, EC 1.5.5.2). Catalysed by proline dehydrogenase: AA958_25590.

## Reaction sequence 41
Step 1: 3-Phospho-D-glycerate <=> 3-Phosphonooxypyruvate. 3-Phospho-D-glycerate + NAD+ <=> 3-Phosphonooxypyruvate + NADH + H+ (R01513, EC 1.1.1.95). Catalysed by D-3-phosphoglycerate dehydrogenase / 2-oxoglutarate reductase: AA958_25570, AA958_27380, AA958_27940.
Step 2: 3-Phosphonooxypyruvate <=> O-Phospho-L-serine. O-Phospho-L-serine + 2-Oxoglutarate <=> 3-Phosphonooxypyruvate + L-Glutamate (R04173, EC 2.6.1.52). Catalysed by phosphoserine aminotransferase: AA958_13170.
Step 3: O-Phospho-L-serine <=> L-Serine. O-Phospho-L-serine + H2O <=> L-Serine + Orthophosphate (R00582, EC 3.1.3.3). Catalysed by phosphoserine phosphatase: AA958_05090, AA958_15920.

## Reaction sequence 42
Step 1: Dimethylallyl diphosphate + Isopentenyl diphosphate <=> Geranyl diphosphate. Dimethylallyl diphosphate + Isopentenyl diphosphate <=> Diphosphate + Geranyl diphosphate (R01658, EC 2.5.1.1). Catalysed by geranylgeranyl diphosphate synthase, type I: AA958_18610, AA958_24315, AA958_24650, AA958_32210.
Step 2: Geranyl diphosphate + Isopentenyl diphosphate <=> trans,trans-Farnesyl diphosphate. Geranyl diphosphate + Isopentenyl diphosphate <=> Diphosphate + trans,trans-Farnesyl diphosphate (R02003, EC 2.5.1.10). Catalysed by geranylgeranyl diphosphate synthase, type I: AA958_18610, AA958_24315, AA958_24650, AA958_32210.
Step 3: trans,trans-Farnesyl diphosphate + Isopentenyl diphosphate <=> Geranylgeranyl diphosphate. trans,trans-Farnesyl diphosphate + Isopentenyl diphosphate <=> Diphosphate + Geranylgeranyl diphosphate (R02061, EC 2.5.1.29). Catalysed by geranylgeranyl diphosphate synthase, type I: AA958_18610, AA958_24315, AA958_24650, AA958_32210.

## Reaction sequence 43
Step 1: L-Glutamate <=> L-Glutamyl 5-phosphate. ATP + L-Glutamate <=> ADP + L-Glutamyl 5-phosphate (R00239, EC 2.7.2.11). Catalysed by glutamate 5-kinase: AA958_09515.
Step 2: L-Glutamyl 5-phosphate <=> L-Glutamate 5-semialdehyde. L-Glutamate 5-semialdehyde + Orthophosphate + NADP+ <=> L-Glutamyl 5-phosphate + NADPH + H+ (R03313, EC 1.2.1.41). Catalysed by glutamate-5-semialdehyde dehydrogenase: AA958_09505.
Step 3: L-Glutamate 5-semialdehyde <=> (S)-1-Pyrroline-5-carboxylate. L-Glutamate 5-semialdehyde <=> (S)-1-Pyrroline-5-carboxylate + H2O (R03314). Non-enzymatic.
Step 4: (S)-1-Pyrroline-5-carboxylate <=> L-Proline. Reaction R01251 (AA958_17925), as in step 3 of reaction sequence 40.

## Reaction sequence 44
Step 1: Propanoyl-CoA <=> (S)-Methylmalonyl-CoA. ATP + Propanoyl-CoA + HCO3- <=> ADP + Orthophosphate + (S)-Methylmalonyl-CoA (R01859, EC 6.4.1.3). Catalysed by acetyl-CoA/propionyl-CoA/long-chain acyl-CoA carboxylase, biotin carboxylase, biotin carboxyl carrier protein: AA958_22205; propionyl-CoA/long-chain acyl-CoA carboxylase carboxyl transferase subunit: AA958_22225; acyl-CoA carboxylase epsilon subunit: AA958_22220.
Step 2: (S)-Methylmalonyl-CoA <=> (R)-Methylmalonyl-CoA. (R)-Methylmalonyl-CoA <=> (S)-Methylmalonyl-CoA (R02765, EC 5.1.99.1). Catalysed by methylmalonyl-CoA/ethylmalonyl-CoA epimerase: AA958_24990.
Step 3: (R)-Methylmalonyl-CoA <=> Succinyl-CoA (R00833, EC 5.4.99.2). Catalysed by methylmalonyl-CoA mutase: AA958_33750, AA958_33755; methylmalonyl-CoA mutase, N-terminal domain: AA958_21970.

## Reaction sequence 45
Step 1: Nitrate <=> Nitrite. Nitrite + Acceptor + H2O <=> Nitrate + Reduced acceptor (R00798, EC 1.7.99.-). Catalysed by assimilatory nitrate reductase electron transfer subunit: AA958_08960, AA958_22955; nitrate reductase / nitrite oxidoreductase, alpha subunit: AA958_29030; nitrate reductase / nitrite oxidoreductase, beta subunit: narY (AA958_29025); assimilatory nitrate reductase catalytic subunit: AA958_09010, AA958_22960; nitrate reductase gamma subunit: AA958_29015. Alternatively: Nitrate + Hydroquinone <=> Nitrite + Quinone + H2O (R09497, EC 1.7.5.1). Catalysed by nitrate reductase / nitrite oxidoreductase, alpha subunit: AA958_29030; nitrate reductase / nitrite oxidoreductase, beta subunit: narY; nitrate reductase gamma subunit: AA958_29015.
Step 2: Nitrite <=> Ammonia. Ammonia + 3 NAD+ + 2 H2O <=> Nitrite + 3 NADH + 3 H+ (R00787, EC 1.7.1.15). Catalysed by nitrite reductase (NADH) large subunit: AA958_08955, AA958_22950; nitrite reductase (NADH) small subunit: AA958_08950.

## Reaction sequence 46
Step 1: Pyruvate + Thiamin diphosphate => 2-(alpha-Hydroxyethyl)thiamine diphosphate. Pyruvate + Thiamin diphosphate <=> 2-(alpha-Hydroxyethyl)thiamine diphosphate + CO2 (R00014, EC 1.2.4.1, 2.2.1.6). Catalysed by pyruvate dehydrogenase E1 component: AA958_06980, AA958_08140; acetolactate synthase I/II/III large subunit: AA958_25555, AA958_31720; acetolactate synthase I/III small subunit: AA958_25560.
Step 2: 2-(alpha-Hydroxyethyl)thiamine diphosphate + Enzyme N6-(lipoyl)lysine <=> [Dihydrolipoyllysine-residue acetyltransferase] S-acetyldihydrolipoyllysine + Thiamin diphosphate (R03270, EC 1.2.4.1). Catalysed by pyruvate dehydrogenase E1 component: AA958_06980, AA958_08140.
Step 3: [Dihydrolipoyllysine-residue acetyltransferase] S-acetyldihydrolipoyllysine => Acetyl-CoA + Enzyme N6-(dihydrolipoyl)lysine. Acetyl-CoA + Enzyme N6-(dihydrolipoyl)lysine <=> CoA + [Dihydrolipoyllysine-residue acetyltransferase] S-acetyldihydrolipoyllysine (R02569, EC 2.3.1.12). Catalysed by pyruvate dehydrogenase E2 component (dihydrolipoyllysine-residue acetyltransferase): AA958_06955.
Alternative to steps 1-3: Pyruvate <=> Acetyl-CoA. Pyruvate + CoA + NAD+ <=> Acetyl-CoA + CO2 + NADH + H+ (R00209, EC 1.2.1.104). Catalysed by pyruvate dehydrogenase E1 component: AA958_06980, AA958_08140; dihydrolipoyl dehydrogenase: AA958_06950; pyruvate dehydrogenase E2 component (dihydrolipoyllysine-residue acetyltransferase): AA958_06955. Alternatively: 2 Reduced ferredoxin + Acetyl-CoA + CO2 + 2 H+ <=> 2 Oxidized ferredoxin + Pyruvate + CoA (R01196, EC 1.2.7.11). Catalysed by 2-oxoglutarate/2-oxoacid ferredoxin oxidoreductase subunit alpha: AA958_20710; 2-oxoglutarate/2-oxoacid ferredoxin oxidoreductase subunit beta: AA958_20705.
Step 4: Enzyme N6-(dihydrolipoyl)lysine <=> Enzyme N6-(lipoyl)lysine. Reaction R07618 (AA958_06950), as in step 6 of reaction sequence 2.

## Reaction sequence 47
Step 1: Phosphatidate <=> CDP-diacylglycerol. CTP + Phosphatidate <=> Diphosphate + CDP-diacylglycerol (R01799, EC 2.7.7.41). Catalysed by phosphatidate cytidylyltransferase: AA958_26020.
Step 2: CDP-diacylglycerol <=> Phosphatidylserine. CDP-diacylglycerol + L-Serine <=> CMP + Phosphatidylserine (R01800, EC 2.7.8.8). Catalysed by CDP-diacylglycerol---serine O-phosphatidyltransferase: AA958_28615.
Step 3: Phosphatidylserine <=> Phosphatidylethanolamine. Phosphatidylserine <=> Phosphatidylethanolamine + CO2 (R02055, EC 4.1.1.65). Catalysed by phosphatidylserine decarboxylase: AA958_28620.

## Reaction sequence 48
Step 1: D-Fructose 6-phosphate <=> D-Mannose 6-phosphate. D-Mannose 6-phosphate <=> D-Fructose 6-phosphate (R00772, EC 5.3.1.8). Catalysed by mannose-6-phosphate isomerase: AA958_11345.
Step 2: D-Mannose 6-phosphate <=> D-Mannose 1-phosphate (R01818, EC 5.4.2.8). Catalysed by phosphomannomutase: manB (AA958_11360), AA958_22170; mannose-1-phosphate guanylyltransferase / phosphomannomutase: AA958_01575.
Step 3: D-Mannose 1-phosphate <=> GDP-mannose. GTP + D-Mannose 1-phosphate <=> Diphosphate + GDP-mannose (R00885, EC 2.7.7.13). Catalysed by mannose-1-phosphate guanylyltransferase / phosphomannomutase: AA958_01575.

## Reaction sequence 49
Step 1: Acetyl-CoA <=> Acetyl phosphate. Acetyl-CoA + Orthophosphate <=> CoA + Acetyl phosphate (R00230, EC 2.3.1.8). Catalysed by phosphate acetyltransferase: AA958_25105.
Step 2: Acetyl phosphate <=> Acetate. ATP + Acetate <=> ADP + Acetyl phosphate (R00315, EC 2.7.2.1). Catalysed by acetate kinase: AA958_25100.

## Reaction sequence 50
Step 1: GDP-mannose <=> GDP-4-dehydro-6-deoxy-D-mannose. GDP-mannose <=> GDP-4-dehydro-6-deoxy-D-mannose + H2O (R00888, EC 4.2.1.47). Catalysed by GDPmannose 4,6-dehydratase: AA958_07325.
Step 2: GDP-4-dehydro-6-deoxy-D-mannose <=> GDP-L-fucose. GDP-L-fucose + NADP+ <=> GDP-4-dehydro-6-deoxy-D-mannose + NADPH + H+ (R05692, EC 1.1.1.271). Catalysed by GDP-L-fucose synthase: AA958_07320.

## Reaction sequence 51 (genes listed for only part of it)
Step 1: Uroporphyrinogen III <=> Precorrin 2. Reaction R03194 (AA958_03490, AA958_20205), as in step 6 of reaction sequence 15.
Step 2: Precorrin 2 <=> Sirohydrochlorin. Reaction R03947 (AA958_03490), as in step 7 of reaction sequence 15.
Step 3: Sirohydrochlorin <=> Cobalt-sirohydrochlorin. Sirohydrochlorin + Cobalt ion <=> Cobalt-sirohydrochlorin + 2 H+ (R05807, EC 4.99.1.3). Catalysed by sirohydrochlorin cobaltochelatase: AA958_05395.
Step 4: Cobalt-sirohydrochlorin <=> Cobalt-factor III. Cobalt-sirohydrochlorin + S-Adenosyl-L-methionine <=> Cobalt-factor III + S-Adenosyl-L-homocysteine (R05808, EC 2.1.1.151). Catalysed by precorrin-2/cobalt-factor-2 C20-methyltransferase: AA958_05360.
Step 5: Cobalt-factor III <=> Cobalt-precorrin 4. S-Adenosyl-L-methionine + Cobalt-factor III + Reduced acceptor <=> S-Adenosyl-L-homocysteine + Cobalt-precorrin 4 + Acceptor (R11580, EC 2.1.1.272). Catalysed by cobalt-precorrin 5A hydrolase / cobalt-factor III methyltransferase / precorrin-3B C17-methyltransferase: AA958_05380.
Step 6: Cobalt-precorrin 4 <=> Cobalt-precorrin 5A. Cobalt-precorrin 4 + S-Adenosyl-L-methionine <=> Cobalt-precorrin 5A + S-Adenosyl-L-homocysteine (R05810, EC 2.1.1.271). Catalysed by precorrin-4/cobalt-precorrin-4 C11-methyltransferase: AA958_05365.
Step 7: Cobalt-precorrin 5A <=> Cobalt-precorrin 5B. Cobalt-precorrin 5A + H2O <=> Cobalt-precorrin 5B + Acetaldehyde (R07772, EC 3.7.1.12). Catalysed by cobalt-precorrin 5A hydrolase / cobalt-factor III methyltransferase / precorrin-3B C17-methyltransferase: AA958_05380.
Step 8: Cobalt-precorrin 5B <=> Cobalt-precorrin 6. Cobalt-precorrin 5B + S-Adenosyl-L-methionine <=> Cobalt-precorrin 6 + S-Adenosyl-L-homocysteine (R07773, EC 2.1.1.195). Catalysed by cobalt-precorrin-5B (C1)-methyltransferase: AA958_05370.
Step 9: Cobalt-precorrin 6 <=> Cobalt-dihydro-precorrin 6. Reaction R05812. No gene is listed for this step.
Step 10: Cobalt-dihydro-precorrin 6 <=> Cobalt-precorrin 7. Cobalt-dihydro-precorrin 6 + S-Adenosyl-L-methionine <=> Cobalt-precorrin 7 + S-Adenosyl-L-homocysteine + CO2 (R07774, EC 2.1.1.196). Catalysed by precorrin-6B C5,15-methyltransferase / cobalt-precorrin-6B C5,C15-methyltransferase: AA958_03500.
Step 11: Cobalt-precorrin 7 <=> Cobalt-precorrin 8. Cobalt-precorrin 7 + S-Adenosyl-L-methionine <=> Cobalt-precorrin 8 + S-Adenosyl-L-homocysteine (R07775, EC 2.1.1.289). Catalysed by precorrin-6B C5,15-methyltransferase / cobalt-precorrin-6B C5,C15-methyltransferase: AA958_03500.
Step 12: Cobalt-precorrin 8 <=> Cobyrinate (R05814, EC 5.4.99.60). Catalysed by precorrin-8X/cobalt-precorrin-8 methylmutase: AA958_05390.
Step 13: Cobyrinate <=> Cob(II)yrinate a,c diamide. Cobyrinate + 2 L-Glutamine + 2 ATP + 2 H2O <=> Cob(II)yrinate a,c diamide + 2 L-Glutamate + 2 ADP + 2 Orthophosphate (R05815, EC 6.3.5.11). Catalysed by cobyrinic acid a,c-diamide synthase: AA958_05355.

## Reaction sequence 52 (genes listed for only part of it)
Step 1: Acetyl-CoA <=> Pyruvate. Reaction R01196 (AA958_20710, AA958_20705), as in the alternative to steps 1-3 of reaction sequence 46.
Step 2: Pyruvate <=> Phosphoenolpyruvate. ATP + Pyruvate + Orthophosphate <=> AMP + Phosphoenolpyruvate + Diphosphate (R00206, EC 2.7.9.1). Catalysed by pyruvate, orthophosphate dikinase: AA958_09035.
Step 3: Phosphoenolpyruvate <=> Oxaloacetate. Orthophosphate + Oxaloacetate <=> H2O + Phosphoenolpyruvate + CO2 (R00345, EC 4.1.1.31). Catalysed by phosphoenolpyruvate carboxylase: AA958_12025.
Step 4: Oxaloacetate <=> (S)-Malate. Reaction R00342 (AA958_21755), as in step 10 of reaction sequence 2.
Step 5: (S)-Malate <=> Fumarate. Reaction R01082 (AA958_22665, aspA), as in step 9 of reaction sequence 2.
Step 6: Fumarate <=> Succinate. Reaction R02164 (sdhA, AA958_22025, AA958_06240, AA958_22030, AA958_23110, AA958_06230, AA958_22015, AA958_22020), as in step 8 of reaction sequence 2.
Step 7: Succinate <=> Succinyl-CoA. Reaction R00405 (AA958_21705, AA958_21700), as in step 7 of reaction sequence 2.
Step 8: Succinyl-CoA <=> 2-Oxoglutarate. Reaction R01197 (AA958_20710, AA958_20705), as in the alternative to steps 4-5 of reaction sequence 2.
Step 9: 2-Oxoglutarate <=> Isocitrate. Reaction R00267 (AA958_33290), as in step 3 of reaction sequence 2.
Step 10: Isocitrate <=> cis-Aconitate. Reaction R01900 (acnA), as in step 2 of reaction sequence 2.
Step 11: cis-Aconitate <=> Citrate. Reaction R01325 (acnA), as in step 2 of reaction sequence 2.
Step 12: Citrate <=> (3S)-Citryl-CoA. Reaction R01322. No gene is listed for this step.
Step 13: (3S)-Citryl-CoA <=> Oxaloacetate + Acetyl-CoA. Reaction R00354. No gene is listed for this step.

## Reaction sequence 53
Step 1: L-Glutamate <=> L-Glutamyl-tRNA(Glu). tRNA(Glu) + L-Glutamate + ATP <=> L-Glutamyl-tRNA(Glu) + Diphosphate + AMP (R05578, EC 6.1.1.17). Catalysed by glutamyl-tRNA synthetase: AA958_25655.
Step 2: L-Glutamyl-tRNA(Glu) <=> (S)-4-Amino-5-oxopentanoate. Reaction R04109 (AA958_20195), as in step 1 of reaction sequence 13.
Step 3: (S)-4-Amino-5-oxopentanoate <=> 5-Aminolevulinate. Reaction R02272 (AA958_20370, AA958_33550), as in step 2 of reaction sequence 13.

This pathway is Metabolic pathways - Streptomyces sp. CNQ-509.
KEGG pathway strc01100
